AGORA2 Escherichia coli BCE019 MS 13: Inositol phosphate metabolism
Organism: Escherichia coli BCE019 MS 13
9 reactions and 8 genes.

1. 1-Phosphatidyl-1D-Myo-Inositol-3, 4-Bisphosphate 4-Phosphohydrolase (HMR_6549), EC 3.1.3.66
   H2O + 1-phosphatidyl-1D-myo-inositol 3,4-bisphosphate(5-) -> 1-phosphatidyl-1D-myo-inositol 3-phosphate(3-) + phosphate  (cytosol)
   Genes: ECBCE019MS13_RS02310
   Rhea 17196; KEGG R07299

2. Inositol-1, 4, 5-Trisphosphate 3-Kinase (MI145PK)
   ATP + 1D-myo-inositol 1,4,5-trisphosphate(6-) -> ADP + H+ + 1D-myo-inositol 1,3,4,5-tetrakisphosphate(8-)  (cytosol)
   Genes: ECBCE019MS13_RS19200 or WP_000570539.1
   MetaNetX MNXR101564

3. Myo-Inositol 1-Phosphatase (MI1PP), EC 3.1.3.25
   H2O + 1D-myo-inositol 1-phosphate(2-) -> myo-inositol + phosphate  (cytosol)
   Genes: ECBCE019MS13_RS11270
   Rhea 27673; KEGG R01185; MetaNetX MNXR101570

4. Inositol-3, 4-Bisphosphate 4-Phosphatase (MI34PP), EC 3.1.3.66
   H2O + 1D-myo-Inositol 3,4-bisphosphate -> 1D-myo-inositol 3-phosphate(2-) + phosphate  (cytosol)
   Genes: ECBCE019MS13_RS02310
   MetaNetX MNXR100776

5. Myo-Inositol 3-Phosphatase (MI3PP), EC 3.1.3.25
   H2O + 1D-myo-inositol 3-phosphate(2-) -> myo-inositol + phosphate  (cytosol)
   Genes: ECBCE019MS13_RS11270
   Rhea 30742; KEGG R01187; MetaNetX MNXR101574

6. Myo-Inositol 4-Phosphatase (MI4PP), EC 3.1.3.25
   H2O + 1D-myo-inositol 4-phosphate(2-) -> myo-inositol + phosphate  (cytosol)
   Genes: ECBCE019MS13_RS11270
   Rhea 30738; KEGG R01186; MetaNetX MNXR101579

7. myo-Inositol-hexakisphosphate 6-phosphohydrolase (MINOHPPH)
   H2O + myo-inositol hexakisphosphate(12-) <-> myo-inositol 1,3,4,5,6-pentakisphosphate(10-) + phosphate  (cytosol)
   Genes: WP_001132972.1 or ECBCE019MS13_RS01220

8. Phosphatidylinositol-3,4,5-trisphosphate 3-phosphohydrolase (PITPPH)
   H2O + 1-phosphatidyl-1D-myo-inositol 3,4,5-trisphosphate(7-) <-> phosphatidylinositol 4,5-bisphosphate + phosphate  (cytosol)
   Genes: WP_000491514.1

9. ATP:1-phosphatidyl-1D-myo-inositol-4-phosphate 5-phosphotransferase (PMIPPT)
   ATP + 1-phosphatidyl-1D-myo-inositol 4-phosphate(3-) <-> ADP + H+ + phosphatidylinositol 4,5-bisphosphate  (cytosol)
   Genes: WP_000818618.1